Reactions with no subsystem in Faecalibaculum rodentium (part 2 of 2)
Subsystem of 1702221.0 (lanl/friendlyNets), a genome-scale metabolic model of Faecalibaculum rodentium. It holds 202 reactions and 162 genes.

103. guanylate kinase (GMP:dATP) (rxn09562_c0)
   H+ + dATP + GMP <=> GDP + dADP  (cytosol)
   Genes: gmk [WP_067556500.1]

104. RNA transcription (rxn13784_c0)
   => RNA transcription  (cytosol)
   Genes: (rpoC [WP_067555045.1] or rpoB [WP_067555041.1]) and rnpA [WP_067559997.1] and rnc [WP_067555448.1] and WP_236940533.1 and (aalo17_RS09420 [WP_067558686.1] or aalo17_RS02070 [WP_067554952.1]) and (rpoC [WP_067555045.1] or rpoB [WP_067555041.1]) and nusA [WP_236940514.1]

105. isotetradecanoyl-UDP-glucosyltransferase (monoglucosyl) (rxn10285_c0)
   1,2-Diisotetradecanoyl-sn-glycerol + UDP-glucose <=> Monoglucosyl-1,2 diisotetradecanoylglycerol + UDP  (cytosol)
   Genes: aalo17_RS02650 [WP_067555247.1]

106. isotetradecanoyl-UDP-glucosyltransferase (diglucosyl) (rxn10276_c0)
   UDP-glucose + Monoglucosyl-1,2 diisotetradecanoylglycerol <=> UDP + Diglucosyl-1,2 diisotetradecanoylglycerol  (cytosol)
   Genes: aalo17_RS02650 [WP_067555247.1]

107. isotetradecanoyl-lipoteichoic acid synthesis (n=24), linked, unsubstituted (rxn10294_c0), EC 2.7.8.12
   Diglucosyl-1,2 diisotetradecanoylglycerol + 24 CDPglycerol <=> Isotetradecanoyllipoteichoic acid (n=24), linked, unsubstituted + 24 CMP + 24 H+  (cytosol)
   Genes: aalo17_RS12275 [WP_067559967.1]

108. isotetradecanoyl-lipoteichoic acid synthesis (n=24), linked, N-acetylglucosamine substituted (rxn10312_c0), EC 2.7.8.-
   24 UDP-N-acetylglucosamine + Isotetradecanoyllipoteichoic acid (n=24), linked, unsubstituted <=> Isotetradecanoyllipoteichoic acid (n=24), linked, N-acetyl-D-glucosamine + 24 UDP  (cytosol)
   Genes: aalo17_RS12000 [WP_067559872.1]

109. murein D,D-carboxypeptidase (murein5p4p) (periplasm) (rxn08893_c0), EC 3.4.16.4
   two linked disacharide pentapeptide and tetrapeptide murein units (uncrosslinked, middle of chain) + H2O <=> D-Alanine + two linked disacharide tetrapeptide murein units (uncrosslinked, middle of chain)  (cytosol)
   Genes: aalo17_RS06530 [WP_067557168.1] or aalo17_RS11695 [WP_203225827.1]

110. UDP-N-acetylmuramoyl-L-alanyl-D-gamma-glutamyl-meso-2,6-diaminopimelate-D-alanine L,D-carboxypeptidase (rxn09359_c0)
   UDP-N-acetylmuramoyl-L-alanyl-D-gamma-glutamyl-meso-2,6-diaminopimelate-D-alanine + H2O <=> UDP-N-acetylmuramoyl-L-alanyl-D-gamma-glutamyl-meso-2-6-diaminopimelate + D-Alanine  (cytosol)
   Genes: aalo17_RS11080 [WP_067559516.1]

111. murein D,D-carboxypeptidase (murein5px4p) (periplasm) (rxn08890_c0), EC 3.4.16.4
   two disacharide linked murein units, pentapeptide crosslinked tetrapeptide (A2pm->D-ala) (middle of chain) + H2O <=> D-Alanine + two disacharide linked murein units, tetrapeptide corsslinked tetrapeptide (A2pm->D-ala) (middle of chain)  (cytosol)
   Genes: aalo17_RS06530 [WP_067557168.1] or aalo17_RS11695 [WP_203225827.1]

112. D-alanine-poly(phosphoribitol) ligase (rxn10191_c0), EC 6.1.1.13
   45 ATP + 45 D-Alanine + Prenol-45n teichoic acid => 45 PPi + 45 AMP + 90 H+ + Prenol-45n teichoic acid-alanine substituted  (cytosol)

113. stearoyl-lipoteichoic acid synthesis (n=24), unlinked, D-alanine substituted (rxn10318_c0)
   24 ATP + 24 D-Alanine + Stearoyllipoteichoic acid (n=24), linked, unsubstituted => 24 PPi + 24 AMP + 48 H+ + Stearoyllipoteichoic acid (n=24), linked, D-alanine substituted  (cytosol)

114. murein D,D-endopeptidase (murein4px4p) (periplasm) (rxn08895_c0)
   two disacharide linked murein units, tetrapeptide corsslinked tetrapeptide (A2pm->D-ala) (middle of chain) + H2O <=> two linked disacharide tetrapeptide murein units (uncrosslinked, middle of chain)  (cytosol)
   Genes: aalo17_RS06530 [WP_067557168.1] or aalo17_RS11695 [WP_203225827.1]

115. Lysophospholipase L1 (2-acylglycerophosphotidate, n-C14:1) (periplasm) (rxn08798_c0), EC 3.1.1.5
   1-tetradec-7-enoyl-sn-glycerol 3-phosphate + H2O => tetradecenoate + 2 H+ + Glycerol-3-phosphate  (cytosol)
   Genes: aalo17_RS09270 [WP_067558614.1]

116. CDP-diacylglycerol synthetase (n-C12:0) (rxn08306_c0), EC 2.7.7.41
   1,2-didodecanoyl-sn-glycerol 3-phosphate + CTP => CDP-1,2-didodecanoylglycerol + PPi + H+  (cytosol)
   Genes: aalo17_RS04445 [WP_067556061.1]

117. aldehyde dehydrogenase (aminoacetaldehyde, NAD) (rxn05735_c0)
   Aminoacetaldehyde + H2O + NAD => NADH + Glycine + 2 H+  (cytosol)
   Genes: aalo17_RS00355 [WP_067554059.1]

118. aminopeptidase (rxn12643_c0), EC 3.4.13.18
   Ala-Leu + H2O => L-Alanine + L-Leucine  (cytosol)
   Genes: map [WP_067559921.1]

119. Protein biosynthesis (rxn13782_c0)
   => Protein biosynthesis  (cytosol)
   Genes: (hisS [WP_067556605.1] and lysS [WP_067558642.1] and metG [WP_067555514.1] and rpsR [WP_067555619.1] and cysS [WP_067557038.1] and rplJ [WP_067554845.1] and rplB [WP_067554896.1] and rpmA [WP_067556119.1] and rplR [WP_067554932.1] and rpsB [WP_067556001.1] and rpsU [WP_022355884.1] and aalo17_RS02015 [WP_067554924.1] and rplT [WP_067557657.1] and thrS [WP_067560087.1] and rpsM [WP_067554947.1] and rpsI [WP_067554979.1] and aspS [WP_067560133.1] and rplP [WP_067554908.1] and rpmF [WP_067556171.1] and rpmI [WP_067557660.1] and rpsS [WP_067554899.1] and rpsJ [WP_067554884.1] and aalo17_RS08170 [WP_067558033.1] and rplM [WP_067554976.1] and rplC [WP_067554887.1] and aalo17_RS06160 [WP_067556968.1] and tyrS [WP_067556397.1] and argS [WP_067559981.1] and rplN [WP_067554917.1] and gatB [WP_067558030.1] and rpmH [WP_075884638.1] and rplI [WP_067555629.1] and trpS [WP_067556825.1] and rplW [WP_067554893.1] and gatC [WP_067558037.1] and rplE [WP_067554921.1] and ileS [WP_067560118.1] and rplO [WP_067554938.1] and rplS [WP_082743242.1] and rplD [WP_067554890.1] and leuS [WP_067556389.1] and (rpmG [WP_067557026.1] or rpmG [WP_067556357.1]) and alaS [WP_067560079.1] and rpsC [WP_067554905.1] and fmt [WP_067556246.1] and rpsT [WP_067556243.1] and rpsQ [WP_067554914.1] and rpsP [WP_067555978.1] and rplA [WP_067554842.1] and rplF [WP_067554930.1] and asnS [WP_067558427.1] and rpsH [WP_067554927.1] and rpsF [WP_067555613.1] and rpmJ [WP_003866328.1] and rpsG [WP_067554861.1] and pheT [WP_067555926.1] and rpsO [WP_067556261.1] and rpsE [WP_067554935.1] and rplQ [WP_067554956.1] and rpsD [WP_067558333.1] and gltX [WP_067558398.1] and rpmE [WP_067559945.1] and rpmB [WP_067556841.1] and rpsL [WP_067554858.1] and WP_082743437.1 and rpsK [WP_067554949.1] and rplV [WP_067554902.1] and serS [WP_067553887.1] and rpmC [WP_067554911.1] and rplU [WP_067560105.1] and rplX [WP_067554919.1]) or rplL [WP_067554848.1] or tilS [WP_067559867.1] or rplK [WP_067554839.1]

120. stearoyl-UDP-glucosyltransferase (monoglucosyl) (rxn10282_c0)
   1,2-Diacyl-sn-glycerol dioctadecanoyl + UDP-glucose <=> Monoglucosyl-1,2 distearoylglycerol + UDP  (cytosol)
   Genes: aalo17_RS02650 [WP_067555247.1]

121. stearoyl-UDP-glucosyltransferase (diglucosyl) (rxn10273_c0)
   UDP-glucose + Monoglucosyl-1,2 distearoylglycerol <=> UDP + Diglucosyl-1,2 distearoylglycerol  (cytosol)
   Genes: aalo17_RS02650 [WP_067555247.1]

122. stearoyl-lipoteichoic acid synthesis (n=24), linked, unsubstituted (rxn10291_c0), EC 2.7.8.12
   Diglucosyl-1,2 distearoylglycerol + 24 CDPglycerol <=> Stearoyllipoteichoic acid (n=24), linked, unsubstituted + 24 CMP + 24 H+  (cytosol)
   Genes: aalo17_RS12275 [WP_067559967.1]

123. stearoyl-lipoteichoic acid synthesis (n=24), linked, N-acetylglucosamine substituted (rxn10309_c0), EC 2.7.8.-
   24 UDP-N-acetylglucosamine + Stearoyllipoteichoic acid (n=24), linked, unsubstituted <=> Stearoyllipoteichoic acid (n=24), linked, N-acetyl-D-glucosamine + 24 UDP  (cytosol)
   Genes: aalo17_RS12000 [WP_067559872.1]

124. stearoyl-lipoteichoic acid synthesis (n=24), linked, glucose substituted (rxn10300_c0), EC 2.4.1.52
   24 UDP-glucose + Stearoyllipoteichoic acid (n=24), linked, unsubstituted => 24 UDP + Stearoyllipoteichoic acid (n=24), linked, glucose substituted  (cytosol)

125. polyphosphate kinase (rxn09176_c0), EC 2.7.4.1
   ATP + Phosphate <=> ADP + PPi  (cytosol)
   Genes: ppk1 [WP_067557544.1]

126. dTDP-6-deoxy-L-mannose:NADP+ 4-oxidoreductase (rxn03269_c0), EC 1.1.1.133
   GDP-L-rhamnose + NADP <=> GDP-4-oxo-L-rhamnose + NADPH + H+  (cytosol)
   Genes: rfbD [WP_067558513.1] or aalo17_RS07335 [WP_067557604.1]

127. aldehyde dehydrogenase (glyoxylate, NAD) (rxn05734_c0)
   Glyoxalate + H2O + NAD <=> Oxalate + NADH + 2 H+  (cytosol)
   Genes: aalo17_RS00355 [WP_067554059.1]

128. CDP-diacylglycerol synthetase (n-C16:1) (rxn08310_c0), EC 2.7.7.41
   1,2-dihexadec-9-enoyl-sn-glycerol 3-phosphate + CTP => CDP-1,2-dihexadec-9-enoylglycerol + PPi + H+  (cytosol)
   Genes: aalo17_RS04445 [WP_067556061.1]

129. anteisopentadecanoyl-phosphatidate cytidylyltransferase (rxn10224_c0), EC 2.7.7.41
   1,2-dianteisopentadecanoyl-sn-glycerol 3-phosphate + CTP => PPi + H+ + CDP-1,2-dianteisopentadecanoylglycerol  (cytosol)
   Genes: aalo17_RS04445 [WP_067556061.1]

130. N-Acetyl-D-glucosamine(anhydrous)N-Acetylmuramyl-tripeptide amidase (rxn08073_c0)
   N-Acetyl-D-glucosamine(anhydrous)N-Acetylmuramyl-tripeptide + H2O <=> L-alanine-D-glutamate-meso-2,6-diaminoheptanedioate + N-Acetyl-D-glucosamine(anhydrous)N-Acetylmuramic acid  (cytosol)
   Genes: aalo17_RS12205 [WP_067559943.1] or aalo17_RS05390 [WP_067556567.1]

131. anhydrous-N-Acetylmuramyl-tripeptide amidase (rxn08123_c0)
   1,6-anhydrous-N-Acetylmuramyl-tripeptide + H2O <=> 1,6-anhydrous-N-Acetylmuramate + L-alanine-D-glutamate-meso-2,6-diaminoheptanedioate  (cytosol)
   Genes: aalo17_RS12205 [WP_067559943.1] or aalo17_RS05390 [WP_067556567.1]

132. anhydrous-N-Acetylmuramyl-tetrapeptide amidase (rxn08124_c0)
   1,6-anhydrous-N-Acetylmuramyl-tetrapeptide + H2O <=> L-alanine-D-glutamate-meso-2,6-diaminoheptanedioate-D-alanine + 1,6-anhydrous-N-Acetylmuramate  (cytosol)
   Genes: aalo17_RS12205 [WP_067559943.1] or aalo17_RS05390 [WP_067556567.1]

133. N-Acetyl-D-glucosamine(anhydrous)N-Acetylmuramyl-tetrapeptide amidase (rxn08076_c0)
   N-Acetyl-D-glucosamine(anhydrous)N-Acetylmuramyl-tetrapeptide + H2O <=> L-alanine-D-glutamate-meso-2,6-diaminoheptanedioate-D-alanine + N-Acetyl-D-glucosamine(anhydrous)N-Acetylmuramic acid  (cytosol)
   Genes: aalo17_RS12205 [WP_067559943.1] or aalo17_RS05390 [WP_067556567.1]

134. Lysophospholipase L2 (2-acylglycerophosphoglycerol, n-C14:1) (rxn08847_c0), EC 3.1.1.5
   2-Acyl-sn-glycero-3-phosphoglycerol tetradec-7-enoyl + H2O => H+ + Glycerophosphoglycerol + tetradecenoate  (cytosol)
   Genes: aalo17_RS09270 [WP_067558614.1]

135. ATP:D-fructose 6-phosphotransferase (rxn00547_c0), EC 2.7.1.1, 2.7.1.4
   D-Fructose + ATP => ADP + H+ + D-fructose-6-phosphate  (cytosol)
   Genes: aalo17_RS01740 [WP_067554775.1]

136. D-mannose-6-phosphate aldose-ketose-isomerase (rxn00559_c0), EC 5.3.1.8
   D-mannose-6-phosphate <=> D-fructose-6-phosphate  (cytosol)
   Genes: aalo17_RS09640 [WP_067558771.1] or aalo17_RS07330 [WP_067557601.1] or aalo17_RS01475 [WP_067554637.1]

137. D-glucose-6-phosphate aldose-ketose-isomerase (rxn00558_c0), EC 5.3.1.9
   D-glucose-6-phosphate <=> D-fructose-6-phosphate  (cytosol)
   Genes: aalo17_RS06105 [WP_067560151.1] or aalo17_RS00495 [WP_067554116.1]

138. Arbutin 6-phosphate glucohydrolase (rxn08025_c0), EC 3.2.1.86
   H2O + Arbutin-6P <=> D-glucose-6-phosphate + Quinol  (cytosol)
   Genes: aalo17_RS07755 [WP_067557820.1] or aalo17_RS07065 [WP_067557469.1] or aalo17_RS04230 [WP_067555956.1] or aalo17_RS01495 [WP_067554649.1] or aalo17_RS02635 [WP_082743198.1] or aalo17_RS09465 [WP_067558705.1]

139. isoheptadecanoyl-UDP-glucosyltransferase (monoglucosyl) (rxn10283_c0)
   1,2-Diisoheptadecanoyl-sn-glycerol + UDP-glucose <=> Monoglucosyl-1,2 diisoheptadecanoylglycerol + UDP  (cytosol)
   Genes: aalo17_RS02650 [WP_067555247.1]

140. isoheptadecanoyl-UDP-glucosyltransferase (diglucosyl) (rxn10274_c0)
   UDP-glucose + Monoglucosyl-1,2 diisoheptadecanoylglycerol <=> UDP + Diglucosyl-1,2 diisoheptadecanoylglycerol  (cytosol)
   Genes: aalo17_RS02650 [WP_067555247.1]

141. isoheptadecanoyl-lipoteichoic acid synthesis (n=24), linked, unsubstituted (rxn10292_c0), EC 2.7.8.12
   Diglucosyl-1,2 diisoheptadecanoylglycerol + 24 CDPglycerol <=> Isoheptadecanoyllipoteichoic acid (n=24), linked, unsubstituted + 24 CMP + 24 H+  (cytosol)
   Genes: aalo17_RS12275 [WP_067559967.1]

142. 6-phospho-beta-glucosidase (rxn09992_c0)
   H2O + Salicin-6P => D-glucose-6-phosphate + Saligenin  (cytosol)
   Genes: aalo17_RS07755 [WP_067557820.1] or aalo17_RS07065 [WP_067557469.1] or aalo17_RS04230 [WP_067555956.1] or aalo17_RS01495 [WP_067554649.1] or aalo17_RS02635 [WP_082743198.1] or aalo17_RS09465 [WP_067558705.1]

143. anteisoheptadecanoyl-phosphatidate cytidylyltransferase (rxn10221_c0), EC 2.7.7.41
   1,2-dianteisoheptadecanoyl-sn-glycerol 3-phosphate + CTP => CDP-1,2-dianteisoheptadecanoylglycerol + PPi + H+  (cytosol)
   Genes: aalo17_RS04445 [WP_067556061.1]

144. L-Lactate dehydrogenase (menaquinone) (rxn08793_c0), EC 1.1.2.3
   Menaquinone 8 + L-Lactate => Menaquinol 8 + Pyruvate  (cytosol)
   Genes: aalo17_RS07665 [WP_067557766.1] or aalo17_RS09855 [WP_067558889.1]

145. Lysophospholipase L2 (2-acylglycerophosphoethanolamine, n-C14:1) (rxn08840_c0), EC 3.1.1.5
   2-Acyl-sn-glycero-3-phosphoethanolamine tetradec-7-enoyl + H2O => H+ + Glycerophosphoethanolamine + tetradecenoate  (cytosol)
   Genes: aalo17_RS09270 [WP_067558614.1]

146. ATP:5-dehydro-2-deoxy-D-gluconate 6-phosphotransferase (rxn03932_c0)
   ATP + DKH => DKHP + ADP + H+  (cytosol)
   Genes: aalo17_RS01705 [WP_203225836.1]

147. CDP-diacylglycerol synthetase (n-C18:1) (rxn08312_c0), EC 2.7.7.41
   1,2-dioctadec-11-enoyl-sn-glycerol 3-phosphate + CTP => PPi + H+ + CDP-1,2-dioctadec-11-enoylglycerol  (cytosol)
   Genes: aalo17_RS04445 [WP_067556061.1]

148. CDP-diacylglycerol synthetase (n-C16:0) (rxn08309_c0), EC 2.7.7.41
   1,2-dihexadecanoyl-sn-glycerol 3-phosphate + CTP => PPi + H+ + CDP-1,2-dihexadecanoylglycerol  (cytosol)
   Genes: aalo17_RS04445 [WP_067556061.1]

149. PPTT (rxn03892_c0), EC 2.5.1.-, 2.5.1.33
   Isopentenyldiphosphate + pendp => PPi + H+ + all-trans-Hexaprenyl diphosphate  (cytosol)
   Genes: aalo17_RS08915 [WP_067558436.1]

150. trans-hexaprenyltranstransferase (rxn03891_c0), EC 2.5.1.-, 2.5.1.30
   Isopentenyldiphosphate + all-trans-Hexaprenyl diphosphate => all-trans-Heptaprenyl diphosphate + PPi + H+  (cytosol)
   Genes: aalo17_RS08915 [WP_067558436.1]

151. rxn12008 (rxn12008_c0), EC 2.5.1.-
   Isopentenyldiphosphate + all-trans-Heptaprenyl diphosphate => Farnesylfarnesylgeraniol + PPi + H+  (cytosol)

152. Lysophospholipase L1 (2-acylglycerophosphoethanolamine, n-C18:0) (periplasm) (rxn08808_c0), EC 3.1.1.5
   H2O + H+ + L-2-Lysophosphatidylethanolamine => Glycerophosphoethanolamine + ocdca  (cytosol)
   Genes: aalo17_RS09270 [WP_067558614.1]

153. isohexadecanoyl-UDP-glucosyltransferase (monoglucosyl) (rxn10288_c0)
   1,2-Diisohexadecanoyl-sn-glycerol + UDP-glucose <=> UDP + Monoglucosyl-1,2 diisohexadecanoylglycerol  (cytosol)
   Genes: aalo17_RS02650 [WP_067555247.1]

154. isohexadecanoyl-UDP-glucosyltransferase (diglucosyl) (rxn10279_c0)
   Monoglucosyl-1,2 diisohexadecanoylglycerol + UDP-glucose <=> UDP + Diglucosyl-1,2 diisohexadecanoylglycerol  (cytosol)
   Genes: aalo17_RS02650 [WP_067555247.1]

155. isohexadecanoyl-lipoteichoic acid synthesis (n=24), linked, unsubstituted (rxn10297_c0), EC 2.7.8.12
   24 CDPglycerol + Diglucosyl-1,2 diisohexadecanoylglycerol <=> Isohexadecanoyllipoteichoic acid (n=24), linked, unsubstituted + 24 CMP + 24 H+  (cytosol)
   Genes: aalo17_RS12275 [WP_067559967.1]

156. isohexadecanoyl-lipoteichoic acid synthesis (n=24), linked, N-acetylglucosamine substituted (rxn10315_c0), EC 2.7.8.-
   24 UDP-N-acetylglucosamine + Isohexadecanoyllipoteichoic acid (n=24), linked, unsubstituted <=> Isohexadecanoyllipoteichoic acid (n=24), linked, N-acetyl-D-glucosamine + 24 UDP  (cytosol)
   Genes: aalo17_RS12000 [WP_067559872.1]

157. palmitoyl-UDP-glucosyltransferase (monoglucosyl) (rxn10280_c0)
   1,2-Diacyl-sn-glycerol dihexadecanoyl + UDP-glucose <=> UDP + Monoglucosyl-1,2 dipalmitoylglycerol  (cytosol)
   Genes: aalo17_RS02650 [WP_067555247.1]

158. palmitoyl-UDP-glucosyltransferase (diglucosyl) (rxn10271_c0)
   Monoglucosyl-1,2 dipalmitoylglycerol + UDP-glucose <=> Diglucosyl-1,2 dipalmitoylglycerol + UDP  (cytosol)
   Genes: aalo17_RS02650 [WP_067555247.1]

159. palmitoyl-lipoteichoic acid synthesis (n=24), linked, unsubstituted (rxn10289_c0), EC 2.7.8.12
   24 CDPglycerol + Diglucosyl-1,2 dipalmitoylglycerol <=> 24 CMP + 24 H+ + Palmitoyllipoteichoic acid (n=24), linked, unsubstituted  (cytosol)
   Genes: aalo17_RS12275 [WP_067559967.1]

160. palmitoyl-lipoteichoic acid synthesis (n=24), linked, N-acetylglucosamine substituted (rxn10307_c0), EC 2.7.8.-
   Palmitoyllipoteichoic acid (n=24), linked, unsubstituted + 24 UDP-N-acetylglucosamine <=> Palmitoyllipoteichoic acid (n=24), linked, N-acetyl-D-glucosamine + 24 UDP  (cytosol)
   Genes: aalo17_RS12000 [WP_067559872.1]

161. isopentadecanoyl-phosphatidate cytidylyltransferase (rxn10223_c0), EC 2.7.7.41
   1,2-diisopentadecanoyl-sn-glycerol 3-phosphate + CTP => PPi + H+ + CDP-1,2-diisopentadecanoylglycerol  (cytosol)
   Genes: aalo17_RS04445 [WP_067556061.1]

162. 3-Hydroxy-2-methylpropanoate:NAD+ oxidoreductase (rxn01480_c0), EC 1.1.1.31
   3-Hydroxyisobutyrate + NAD <=> 3-Oxo-2-methylpropanoate + NADH + H+  (cytosol)
   Genes: aalo17_RS01560 [WP_067554685.1] or aalo17_RS00705 [WP_067554235.1]

163. Lysophospholipase L2 (2-acylglycerophosphotidate, n-C14:1) (rxn08819_c0), EC 3.1.1.5
   2-tetradec-7-enoyl-sn-glycerol 3-phosphate + H2O => 2 H+ + Glycerol-3-phosphate + tetradecenoate  (cytosol)
   Genes: aalo17_RS09270 [WP_067558614.1]

164. murein D,D-endopeptidase (murein4px4px4p) (periplasm) (rxn08898_c0)
   three disacharide linked murein units (tetrapeptide crosslinked tetrapeptide (A2pm->D-ala) & tetrapeptide corsslinked tetrapeptide (A2pm->D-ala)) (middle of chain) + H2O <=> three disacharide linked murein units (tetrapeptide crosslinked tetrapeptide (A2pm->D-ala), one uncrosslinked tetrapaptide) (middle of chain)  (cytosol)
   Genes: aalo17_RS06530 [WP_067557168.1] or aalo17_RS11695 [WP_203225827.1]

165. 6-phospho-beta-D-glucosyl-(1->4)-D-glucose 6-phosphoglucohydrolase (rxn00608_c0), EC 3.2.1.86
   cellobiose 6-phoshate + H2O => D-Glucose + D-glucose-6-phosphate  (cytosol)
   Genes: aalo17_RS07755 [WP_067557820.1] or aalo17_RS07065 [WP_067557469.1] or aalo17_RS04230 [WP_067555956.1] or aalo17_RS01495 [WP_067554649.1] or aalo17_RS02635 [WP_082743198.1] or aalo17_RS09465 [WP_067558705.1]

166. Undecaprenyl-diphospho-N-acetylmuramoyl-(N-acetylglucosamine)- (rxn03409_c0), EC 6.3.1.2
   ATP + NH3 + Undecaprenyl-diphospho-N-acetylmuramoyl--N-acetylglucosamine-L-ala-D-glu-meso-2-6-diaminopimeloyl-D-ala-D-ala => Undecaprenyl-diphospho-N-acetylmuramoyl-(N-acetylglucosamine)-L-alanyl-D-glutaminyl-meso-2,6-diaminopimeloyl-D-alanyl-D-alanine + ADP + Phosphate + H+  (cytosol)
   Genes: aalo17_RS05820 [WP_067556804.1]

167. CDP-glycerol:poly(glycerophosphate) glycerophosphotransferase (rxn10192_c0), EC 2.7.8.12
   N-Acetyl-beta-D-mannosaminyl-1,4-N-acetyl-D- glucosaminyldiphosphoundecaprenol + 45 CDPglycerol <=> 45 CMP + 45 H+ + Prenol-45n teichoic acid  (cytosol)
   Genes: aalo17_RS12275 [WP_067559967.1] and aalo17_RS12270 [WP_067559965.1]

168. Poly(glycerol-phosphate) alpha-glucosyltransferase (rxn10193_c0), EC 2.4.1.52
   45 UDP-glucose + Prenol-45n teichoic acid => 45 UDP + Prenol-45n teichoic acid-glucose substituted  (cytosol)

169. isopentadecanoyl-UDP-glucosyltransferase (monoglucosyl) (rxn10286_c0)
   1,2-Diisopentadecanoyl-sn-glycerol + UDP-glucose <=> UDP + Monoglucosyl-1,2 diisopentadecanoylglycerol  (cytosol)
   Genes: aalo17_RS02650 [WP_067555247.1]

170. isopentadecanoyl-UDP-glucosyltransferase (diglucosyl) (rxn10277_c0)
   Monoglucosyl-1,2 diisopentadecanoylglycerol + UDP-glucose <=> Diglucosyl-1,2 diisopentadecanoylglycerol + UDP  (cytosol)
   Genes: aalo17_RS02650 [WP_067555247.1]

171. isopentadecanoyl-lipoteichoic acid synthesis (n=24), linked, unsubstituted (rxn10295_c0), EC 2.7.8.12
   24 CDPglycerol + Diglucosyl-1,2 diisopentadecanoylglycerol <=> 24 CMP + 24 H+ + Isopentadecanoyllipoteichoic acid (n=24), linked, unsubstituted  (cytosol)
   Genes: aalo17_RS12275 [WP_067559967.1]

172. isopentadecanoyl-lipoteichoic acid synthesis (n=24), linked, N-acetylglucosamine substituted (rxn10313_c0), EC 2.7.8.-
   Isopentadecanoyllipoteichoic acid (n=24), linked, unsubstituted + 24 UDP-N-acetylglucosamine <=> Isopentadecanoyllipoteichoic acid (n=24), linked, N-acetyl-D-glucosamine + 24 UDP  (cytosol)
   Genes: aalo17_RS12000 [WP_067559872.1]

173. Maltodextrin phosphorylase (maltohexaose) (rxn08942_c0)
   Phosphate + Maltohexaose <=> Glucose-1-phosphate + Maltopentaose  (cytosol)
   Genes: aalo17_RS02300 [WP_067555068.1] or aalo17_RS03160 [WP_067555506.1]

174. Maltodextrin phosphorylase (maltopentaose) (rxn08941_c0)
   Maltopentaose + Phosphate <=> Glucose-1-phosphate + Maltotetraose  (cytosol)
   Genes: aalo17_RS02300 [WP_067555068.1] or aalo17_RS03160 [WP_067555506.1]

175. 1,4-alpha-glucan-branching enzyme (rxn05740_c0)
   Phosphate + Glycogen <=> Glucose-1-phosphate + glycogen(n-1)  (cytosol)
   Genes: aalo17_RS02300 [WP_067555068.1] or aalo17_RS03160 [WP_067555506.1]

176. glycogen synthase (ADPGlc) (rxn08615_c0), EC 2.4.1.21
   glycogen(n-1) + ADPglucose <=> Glycogen + ADP  (cytosol)
   Genes: glgA [WP_067557059.1]

177. myristoyl-UDP-glucosyltransferase (monoglucosyl) (rxn10281_c0)
   1,2-Diacyl-sn-glycerol ditetradecanoyl + UDP-glucose <=> UDP + Monoglucosyl-1,2 dimyristoylglycerol  (cytosol)
   Genes: aalo17_RS02650 [WP_067555247.1]

178. myristoyl-UDP-glucosyltransferase (diglucosyl) (rxn10272_c0)
   Monoglucosyl-1,2 dimyristoylglycerol + UDP-glucose <=> UDP + Diglucosyl-1,2 dimyristoylglycerol  (cytosol)
   Genes: aalo17_RS02650 [WP_067555247.1]

179. myristoyl-lipoteichoic acid synthesis (n=24), linked, unsubstituted (rxn10290_c0), EC 2.7.8.12
   Diglucosyl-1,2 dimyristoylglycerol + 24 CDPglycerol <=> Myristoyllipoteichoic acid (n=24), linked, unsubstituted + 24 CMP + 24 H+  (cytosol)
   Genes: aalo17_RS12275 [WP_067559967.1]

180. myristoyl-lipoteichoic acid synthesis (n=24), linked, N-acetylglucosamine substituted (rxn10308_c0), EC 2.7.8.-
   24 UDP-N-acetylglucosamine + Myristoyllipoteichoic acid (n=24), linked, unsubstituted <=> Myristoyllipoteichoic acid (n=24), linked, N-acetyl-D-glucosamine + 24 UDP  (cytosol)
   Genes: aalo17_RS12000 [WP_067559872.1]

181. Cystathionine L-homocysteine-lyase (deaminating) (rxn00950_c0), EC 4.4.1.8
   Cystathionine + H2O => NH3 + Pyruvate + Homocysteine  (cytosol)
   Genes: aalo17_RS02670 [WP_067555259.1]

182. isoheptadecanoyl-phosphatidate cytidylyltransferase (rxn10220_c0), EC 2.7.7.41
   1,2-diisoheptadecanoyl-sn-glycerol 3-phosphate + CTP => PPi + H+ + CDP-1,2-diisoheptadecanoylglycerol  (cytosol)
   Genes: aalo17_RS04445 [WP_067556061.1]

183. S-adenosyl-L-methionine:(E)-prop-1-ene-1,2,3-tricarboxylate 2'-O-methyltransferase (rxn04016_c0), EC 2.1.1.144
   trans-Aconitate + S-Adenosyl-L-methionine <=> (E)-3-(Methoxycarbonyl)pent-2-enedioate + S-Adenosyl-homocysteine  (cytosol)
   Genes: aalo17_RS07685 [WP_158507760.1]

184. CDP-diacylglycerol synthetase (n-C14:0) (rxn08307_c0), EC 2.7.7.41
   1,2-ditetradecanoyl-sn-glycerol 3-phosphate + CTP => PPi + H+ + CDP-1,2-ditetradecanoylglycerol  (cytosol)
   Genes: aalo17_RS04445 [WP_067556061.1]

185. polyphosphate kinase (rxn00104_c0), EC 2.7.4.1
   ATP + PPi + H+ <=> ADP + Triphosphate  (cytosol)
   Genes: ppk1 [WP_067557544.1]

186. adenylate kinase (Inorganic triphosphate) (rxn10052_c0)
   Triphosphate + AMP <=> ADP + PPi  (cytosol)
   Genes: aalo17_RS02050 [WP_067554944.1]

187. (S)-2-Aceto-2-hydroxybutanoate pyruvate-lyase (carboxylating) (rxn03194_c0), EC 2.2.1.6
   2-Oxobutyrate + 2-Hydroxyethyl-ThPP <=> TPP + 2-Aceto-2-hydroxybutanoate  (cytosol)
   Genes: ilvN [WP_236940474.1] and ilvB [WP_067559260.1]

188. rxn04132 (rxn04132_c0)
   5-Hydroxyisourate + H2O => CO2 + H+ + (R)-Allantoin  (cytosol)

189. rxn04133 (rxn04133_c0)
   H2O + 5-Hydroxyisourate => Allantoin + CO2 + H+  (cytosol)

190. RXN-13329 (rxn23589_c0)
   NH3 + Glyoxalate => Iminoglycine + H2O  (cytosol)

191. O-Succinylbenzoyl-CoA 1,4-dihydroxy-2-naphthoate-lyase (rxn02898_c0), EC 4.1.3.36
   Succinylbenzoyl-CoA => CoA + 1-4-Dihydroxy-2-naphthoate  (cytosol)

192. TECA4S (rxn10197_c0)
   30 UDP-N-acetyl-D-galactosamine + H2O + 30 UDP-glucose => 30 UDP + 30 H+ + 30 UMP + tcam  (cytosol)

193. NCAIR synthetase and NCAIR mutase (rxn05229_c0)
   ATP + H2CO3 + AIR => ADP + Phosphate + H+ + 5'-Phosphoribosyl-4-carboxy-5-aminoimidazole  (cytosol)

194. nitrite Reductase (Ubiquinole-8, periplasm) (rxn13647_c0)
   Nitrite + 2 H+ + 3 Ubiquinol-8 => 2 H2O + NH3 + 3 Ubiquinone-8  (cytosol)

195. Biotin synthase (rxn12868_c0)
   Dethiobiotin + H2O + ATP + 2 NAD + H2S => 2 NADH + PPi + AMP + 3 H+ + BIOT  (cytosol)

196. fumarate reductase (rxn08528_c0), EC 1.3.99.1
   Fumarate + 2-Demethylmenaquinol 8 => Succinate + 2-Demethylmenaquinone 8  (cytosol)

197. diacylglycerol kinase (n-C18:0) (rxn08299_c0), EC 2.7.1.107
   ATP + 1,2-Diacyl-sn-glycerol dioctadecanoyl => ADP + 1,2-dioctadecanoyl-sn-glycerol 3-phosphate  (cytosol)

198. CDP-diacylglycerol synthetase (n-C18:0) (rxn08311_c0), EC 2.7.7.41
   1,2-dioctadecanoyl-sn-glycerol 3-phosphate + CTP => CDP-1,2-dioctadecanoylglycerol + PPi + H+  (cytosol)
   Genes: aalo17_RS04445 [WP_067556061.1]

199. Adenosine 3',5'-bisphosphate 3'-phosphohydrolase (rxn00137_c0), EC 3.1.3.7
   Adenosine 3-5-bisphosphate + H2O => Phosphate + AMP  (cytosol)

200. L-Arginine,NADPH:oxygen oxidoreductase (nitric-oxide-forming) (rxn00399_c0), EC 1.14.13.39
   NADPH + 3 O2 + 2 L-Arginine => 2 H2O + NADP + H+ + 2 Citrulline + 2 NO  (cytosol)

201. nitric oxide, NAD(P)H2:oxygen oxidoreductase (rxn03990_c0), EC 1.14.12.17
   NADH + 2 O2 + 2 NO => 2 Nitrate + NAD + H+  (cytosol)

202. CYSTATHIONASE-RXN (rxn19346_c0)
   H2O + (2R)-2-azaniumyl-4-{[(2R)-2-azaniumyl-2-carboxylatoethyl]sulfanyl}butanoate => L-Cysteine + L-Homoserine  (cytosol)